# Ubiquinone and other terpenoid-quinone biosynthesis - Mannheimia haemolytica 89010807N
KEGG pathway mhaq00130
Organism: Mannheimia haemolytica 89010807N (Prokaryotes > Bacteria > other Gammaproteobacteria > Mannheimia)
Derived from the reference map by orthology, which does not show that the pathway is active here.
Class: Metabolism > Metabolism of cofactors and vitamins

Ubiquinone (UQ), also called coenzyme Q, and plastoquinone (PQ) are electron carriers in oxidative phosphorylation and photosynthesis, respectively. The quinoid nucleus of ubiquinone is derived from the shikimate pathway; 4-hydroxybenzoate is directly formed from chorismate in bacteria, while it can be formed from either chorismate or tyrosine in yeast. The following biosynthesis of terpenoid moiety involves reactions of prenylation, decarboxylation, and three hydroxylations alternating with three methylations. The order of these reactions are somewhat different between bacteria and yeast. Phylloquinone (vitamin K1), menaquinone (vitamin K2), and tocopherol (vitamin E) are fat-soluble vitamins. Phylloquinone is a compound present in all photosynthetic plants serving as a cofactor for photosystem I-mediated electron transport. Menaquinone is an obligatory component of the electron-transfer pathway in bacteria.

Menaquinone biosynthesis, chorismate (+ polyprenyl-PP) => menaquinol (module M00116, complete in this genome):
1. Chorismate <=> Isochorismate (R01717, EC 5.4.4.2). Catalysed by menaquinone-specific isochorismate synthase: WC39_03980.
2. Isochorismate => 2-Succinyl-5-enolpyruvyl-6-hydroxy-3-cyclohexene-1-carboxylate. Isochorismate + 2-Oxoglutarate <=> 2-Succinyl-5-enolpyruvyl-6-hydroxy-3-cyclohexene-1-carboxylate + CO2 (R08165, EC 2.2.1.9). Catalysed by 2-succinyl-5-enolpyruvyl-6-hydroxy-3-cyclohexene-1-carboxylate synthase: WC39_12415.
3. 2-Succinyl-5-enolpyruvyl-6-hydroxy-3-cyclohexene-1-carboxylate => (1R,6R)-6-Hydroxy-2-succinylcyclohexa-2,4-diene-1-carboxylate. 2-Succinyl-5-enolpyruvyl-6-hydroxy-3-cyclohexene-1-carboxylate <=> (1R,6R)-6-Hydroxy-2-succinylcyclohexa-2,4-diene-1-carboxylate + Pyruvate (R08166, EC 4.2.99.20). Catalysed by 2-succinyl-6-hydroxy-2,4-cyclohexadiene-1-carboxylate synthase: WC39_12420.
4. (1R,6R)-6-Hydroxy-2-succinylcyclohexa-2,4-diene-1-carboxylate => 2-Succinylbenzoate. 2-Succinylbenzoate + H2O <=> (1R,6R)-6-Hydroxy-2-succinylcyclohexa-2,4-diene-1-carboxylate (R04031, EC 4.2.1.113). Catalysed by o-succinylbenzoate synthase: WC39_09760.
5. 2-Succinylbenzoate => 2-Succinylbenzoyl-CoA. ATP + 2-Succinylbenzoate + CoA <=> AMP + Diphosphate + 2-Succinylbenzoyl-CoA (R04030, EC 6.2.1.26). Catalysed by o-succinylbenzoate---CoA ligase: WC39_08505.
6. 2-Succinylbenzoyl-CoA <=> 1,4-Dihydroxy-2-naphthoyl-CoA. 2-Succinylbenzoyl-CoA <=> 1,4-Dihydroxy-2-naphthoyl-CoA + H2O (R07263, EC 4.1.3.36). Catalysed by naphthoate synthase: WC39_01920.
7. 1,4-Dihydroxy-2-naphthoyl-CoA => 1,4-Dihydroxy-2-naphthoate. 1,4-Dihydroxy-2-naphthoyl-CoA + H2O <=> 1,4-Dihydroxy-2-naphthoate + CoA (R07262, EC 3.1.2.28). Catalysed by 1,4-dihydroxy-2-naphthoyl-CoA hydrolase: WC39_01015.
8. 1,4-Dihydroxy-2-naphthoate + all-trans-Polyprenyl diphosphate => Demethylmenaquinol. all-trans-Polyprenyl diphosphate + 1,4-Dihydroxy-2-naphthoate <=> Demethylmenaquinol + Diphosphate + CO2 (R10757, EC 2.5.1.74). Catalysed by 1,4-dihydroxy-2-naphthoate polyprenyltransferase: WC39_11675.
9. Demethylmenaquinol => Menaquinol. Demethylmenaquinol + S-Adenosyl-L-methionine <=> Menaquinol + S-Adenosyl-L-homocysteine (R09736, EC 2.1.1.163). Catalysed by demethylmenaquinone methyltransferase / 2-methoxy-6-polyprenyl-1,4-benzoquinol methylase: ubiE (WC39_01940).

Ubiquinone biosynthesis, prokaryotes, chorismate (+ polyprenyl-PP) => ubiquinol (module M00117, complete in this genome):
1. Chorismate <=> 4-Hydroxybenzoate. 4-Hydroxybenzoate + Pyruvate <=> Chorismate (R01302, EC 4.1.3.40). Catalysed by chorismate lyase: WC39_00430.
2. 4-Hydroxybenzoate + all-trans-Polyprenyl diphosphate => 4-Hydroxy-3-polyprenylbenzoate. all-trans-Polyprenyl diphosphate + 4-Hydroxybenzoate <=> 4-Hydroxy-3-polyprenylbenzoate + Diphosphate (R05000, EC 2.5.1.39). Catalysed by 4-hydroxybenzoate polyprenyltransferase: ubiA (WC39_05150).
3. 4-Hydroxy-3-polyprenylbenzoate => 2-Polyprenylphenol. 2-Polyprenylphenol + CO2 <=> 4-Hydroxy-3-polyprenylbenzoate (R04985, EC 4.1.1.98). Catalysed by 4-hydroxy-3-polyprenylbenzoate decarboxylase: WC39_02610; flavin prenyltransferase: WC39_07585.
4. 2-Polyprenylphenol => 2-Polyprenyl-6-hydroxyphenol. 2-Polyprenylphenol + NADPH + H+ + Oxygen <=> 2-Polyprenyl-6-hydroxyphenol + NADP+ + H2O (R08768, EC 1.14.13.240). Catalysed by 2-polyprenylphenol 6-hydroxylase: WC39_03360.
5. 2-Polyprenyl-6-hydroxyphenol => 2-Polyprenyl-6-methoxyphenol. 2-Polyprenyl-6-hydroxyphenol + S-Adenosyl-L-methionine <=> 2-Polyprenyl-6-methoxyphenol + S-Adenosyl-L-homocysteine (R08769, EC 2.1.1.222). Catalysed by 2-polyprenyl-6-hydroxyphenyl methylase / 3-demethylubiquinone-9 3-methyltransferase: WC39_10185.
6. 2-Polyprenyl-6-methoxyphenol => 2-Methoxy-6-all-trans-polyprenyl-1,4-benzoquinol. 2-Polyprenyl-6-methoxyphenol + Oxygen <=> 2-Methoxy-6-all-trans-polyprenyl-1,4-benzoquinol + H2O (R12658, EC 1.14.13.-). Catalysed by 2-octaprenyl-6-methoxyphenol hydroxylase: WC39_09985.
7. 2-Methoxy-6-all-trans-polyprenyl-1,4-benzoquinol => 5-Methoxy-2-methyl-3-(all-trans-polyprenyl)benzene-1,4-diol. S-Adenosyl-L-methionine + 2-Methoxy-6-all-trans-polyprenyl-1,4-benzoquinol <=> S-Adenosyl-L-homocysteine + 5-Methoxy-2-methyl-3-(all-trans-polyprenyl)benzene-1,4-diol (R09737, EC 2.1.1.201). Catalysed by demethylmenaquinone methyltransferase / 2-methoxy-6-polyprenyl-1,4-benzoquinol methylase: ubiE.
8. 5-Methoxy-2-methyl-3-(all-trans-polyprenyl)benzene-1,4-diol => 3-Demethylubiquinol. 5-Methoxy-2-methyl-3-(all-trans-polyprenyl)benzene-1,4-diol + Reduced acceptor + Oxygen <=> 3-Demethylubiquinol + Acceptor + H2O (R12067, EC 1.14.99.60). Catalysed by 3-demethoxyubiquinol 3-hydroxylase: ubiF (WC39_12750).
9. 3-Demethylubiquinol => Ubiquinol. S-Adenosyl-L-methionine + 3-Demethylubiquinol <=> S-Adenosyl-L-homocysteine + Ubiquinol (R12657, EC 2.1.1.64). Catalysed by 2-polyprenyl-6-hydroxyphenyl methylase / 3-demethylubiquinone-9 3-methyltransferase: WC39_10185.

Further reactions:
Phylloquinone => Phylloquinol. Phylloquinone + NADH + H+ <=> Phylloquinol + NAD+ (R03816, EC 1.6.5.2). Catalysed by NAD(P)H dehydrogenase (quinone): WC39_12185.
Links 2-Polyprenyl-3-methyl-6-methoxy-1,4-benzoquinone and 2-Polyprenyl-3-methyl-5-hydroxy-6-methoxy-1,4-benzoquinone. 2-Polyprenyl-3-methyl-6-methoxy-1,4-benzoquinone + Reduced acceptor + Oxygen <=> 2-Polyprenyl-3-methyl-5-hydroxy-6-methoxy-1,4-benzoquinone + Acceptor + H2O (R08775, EC 1.14.13.-). Catalysed by 3-demethoxyubiquinol 3-hydroxylase: ubiF.
Menaquinone => Menaquinol. Menaquinone + H+ + NADH <=> Menaquinol + NAD+ (R02964, EC 1.6.5.2). Catalysed by NAD(P)H dehydrogenase (quinone): WC39_12185.
2-Polyprenyl-6-methoxyphenol + Oxygen <=> 2-Polyprenyl-6-methoxy-1,4-benzoquinone + H2O (R08773, EC 1.14.13.-). Catalysed by 2-octaprenyl-6-methoxyphenol hydroxylase: WC39_09985.
2-Polyprenyl-6-methoxy-1,4-benzoquinone + S-Adenosyl-L-methionine <=> 2-Polyprenyl-3-methyl-6-methoxy-1,4-benzoquinone + S-Adenosyl-L-homocysteine (R08774). Catalysed by demethylmenaquinone methyltransferase / 2-methoxy-6-polyprenyl-1,4-benzoquinol methylase: ubiE.

Compounds on the reference map, across all species:
L-Tyrosine; 4-Hydroxybenzoate; p-Coumaroyl-CoA; Chorismate; Geranyl diphosphate; Geranylgeranyl diphosphate; Ubiquinol; trans-Cinnamate; Homogentisate; 4-Coumarate; Menaquinone; Isochorismate; 3-(4-Hydroxyphenyl)pyruvate; Phylloquinone; alpha-Tocopherol; gamma-Tocopherol; 2-Succinylbenzoate; 4-Hydroxybenzoyl-CoA; 2-Succinylbenzoyl-CoA; Phylloquinol; 1,4-Dihydroxy-2-naphthoate; (R)-3-(4-Hydroxyphenyl)lactate; 4-(beta-D-Glucosyloxy)benzoate; all-trans-Nonaprenyl diphosphate; Phytyl diphosphate; 2-Polyprenylphenol; (1R,6R)-6-Hydroxy-2-succinylcyclohexa-2,4-diene-1-carboxylate; Menaquinol; all-trans-Polyprenyl diphosphate; 4-Hydroxy-3-polyprenylbenzoate; Vitamin K1 epoxide; Spirodilactone; Geranylhydroquinone; 2-Phytyl-1,4-naphthoquinone; delta-Tocopherol; beta-Tocopherol; alpha-Tocotrienol; beta-Tocotrienol; gamma-Tocotrienol; delta-Tocotrienol; 1,4-Dihydroxy-2-naphthoyl-CoA; 2-Methyl-6-phytylquinol; 2,3-Dimethyl-5-phytylquinol; 2-Succinyl-5-enolpyruvyl-6-hydroxy-3-cyclohexene-1-carboxylate; Plastoquinol-9; Futalosine; Dehypoxanthine futalosine; Cyclic dehypoxanthine futalosine; 1,4-Dihydroxy-6-naphthoate; Shikonin; 2-Polyprenyl-6-hydroxyphenol; 2-Polyprenyl-6-methoxyphenol; 3,4-Dihydroxy-5-polyprenylbenzoate; 3-Methoxy-4-hydroxy-5-polyprenylbenzoate; 2-Methyl-6-solanyl-1,4-benzoquinol; Geranyl-hydroxybenzoate; 3''-Hydroxy-geranylhydroquinone; Deoxyshikonin; Dihydroechinofuran; Dihydroshikonofuran; Demethylmenaquinol; 2-Methoxy-6-all-trans-polyprenyl-1,4-benzoquinol; 5-Methoxy-2-methyl-3-(all-trans-polyprenyl)benzene-1,4-diol; 2,3-Epoxymenaquinone; 6-Geranylgeranyl-2-methylbenzene-1,4-diol; 6-Geranylgeranyl-2,3-dimethylbenzene-1,4-diol; 3-[(1-Carboxyvinyl)oxy]benzoate; 6-Amino-6-deoxyfutalosine; Demethylphylloquinol; 3-Demethylubiquinol; 2-Carboxy-1,4-naphthoquinone

Modules complete in this genome:
Menaquinone biosynthesis, chorismate (+ polyprenyl-PP) => menaquinol (M00116)
Ubiquinone biosynthesis, prokaryotes, chorismate (+ polyprenyl-PP) => ubiquinol (M00117)

Related pathways:
Oxidative phosphorylation; Phenylalanine, tyrosine and tryptophan biosynthesis; Terpenoid backbone biosynthesis
